One subsystem of akk_GCF_018847015.1 (Zhangjyfree/fast-mic-manuscript), a genome-scale metabolic model of an organism or community that the file does not name: 27 reactions and 8 genes.

1. (S)-malate:NAD+ oxidoreductase, EC 1.1.1.37
   NAD + L-Malate <-> H+ + NADH + Oxaloacetate  (cytosol)
   Genes: NZ_CP072018_1_345

2. acetyl-CoA:oxaloacetate C-acetyltransferase (thioester-hydrolysing), EC 2.3.3.3, 2.3.3.16, 2.3.3.1
   H2O + Acetyl-CoA + Oxaloacetate -> H+ + CoA + Citrate  (cytosol)
   Genes: NZ_CP072018_1_175

3. citrate hydroxymutase, EC 4.2.1.3
   Citrate <-> Isocitrate  (cytosol)
   Genes: NZ_CP072018_1_884

4. Isocitrate:NADP+ oxidoreductase (decarboxylating), EC 1.1.1.42
   NADP + Isocitrate -> CO2 + NADPH + 2-Oxoglutarate  (cytosol)
   Genes: NZ_CP072018_1_2255

5. 2-oxoglutarate synthase, EC 1.2.7.3
   H+ + CO2 + Succinyl-CoA + 2 Reducedferredoxin <-> CoA + 2-Oxoglutarate + 2 Oxidizedferredoxin  (cytosol)

6. Isocitrate:NADP+ oxidoreductase (decarboxylating), EC 1.1.1.42
   NADP + Isocitrate <-> H+ + NADPH + Oxalosuccinate  (cytosol)
   Genes: NZ_CP072018_1_2255

7. oxalosuccinate carboxy-lyase (2-oxoglutarate-forming), EC 1.1.1.42
   H+ + Oxalosuccinate -> CO2 + 2-Oxoglutarate  (cytosol)
   Genes: NZ_CP072018_1_2255

8. Isocitrate:NADP+ oxidoreductase, EC 1.1.1.42
   NADP + D-threo-Isocitric acid <-> H+ + NADPH + Oxalosuccinate  (cytosol)
   Genes: NZ_CP072018_1_2255

9. Isocitrate:NADP+ oxidoreductase, EC 1.1.1.42
   NADP + D-erythro-Isocitric acid <-> H+ + NADPH + Oxalosuccinate  (cytosol)
   Genes: NZ_CP072018_1_2255

10. isocitrate hydro-lyase (cis-aconitate-forming), EC 4.2.1.3
   Isocitrate <-> H2O + cis-Aconitate  (cytosol)
   Genes: NZ_CP072018_1_884

11. citrate hydro-lyase (cis-aconitate-forming), EC 4.2.1.3
   Citrate <-> H2O + cis-Aconitate  (cytosol)
   Genes: NZ_CP072018_1_884

12. isocitrate hydro-lyase (cis-aconitate-forming), EC 4.2.1.3
   D-threo-Isocitric acid <-> H2O + cis-Aconitate  (cytosol)
   Genes: NZ_CP072018_1_884

13. isocitrate hydro-lyase (cis-aconitate-forming), EC 4.2.1.3
   D-erythro-Isocitric acid <-> H2O + cis-Aconitate  (cytosol)
   Genes: NZ_CP072018_1_884

14. citrate hydroxymutase, EC 4.2.1.3
   Citrate <-> D-threo-Isocitric acid  (cytosol)
   Genes: NZ_CP072018_1_884

15. Isocitrate:NADP+ oxidoreductase (decarboxylating), EC 1.1.1.42
   NADP + D-threo-Isocitric acid -> CO2 + NADPH + 2-Oxoglutarate  (cytosol)
   Genes: NZ_CP072018_1_2255

16. citrate hydroxymutase, EC 4.2.1.3
   Citrate <-> D-erythro-Isocitric acid  (cytosol)
   Genes: NZ_CP072018_1_884

17. Isocitrate:NADP+ oxidoreductase (decarboxylating), EC 1.1.1.42
   NADP + D-erythro-Isocitric acid -> CO2 + NADPH + 2-Oxoglutarate  (cytosol)
   Genes: NZ_CP072018_1_2255

18. (S)-malate hydro-lyase (fumarate-forming), EC 4.2.1.2
   L-Malate <-> H2O + Fumarate  (cytosol)
   Genes: NZ_CP072018_1_2157

19. fumarate reductase, EC 1.3.5.1
   Fumarate + Menaquinol 8 -> Succinate + Menaquinone 8  (cytosol)
   Genes: NZ_CP072018_1_1247

20. Succinate:CoA ligase (ADP-forming), EC 6.2.1.5
   ATP + CoA + Succinate <-> Phosphate + ADP + Succinyl-CoA  (cytosol)
   Genes: NZ_CP072018_1_2132 and NZ_CP072018_1_2133

21. fumarate reductase complex (i.e. FRD, involved in anaerobic respiration, repressed in aerobic respiration), EC 1.3.5.1
   Succinate + Ubiquinone-8 -> Fumarate + Ubiquinol-8  (cytosol)
   Genes: NZ_CP072018_1_1247

22. fumarate reductase, EC 1.3.5.1
   Fumarate + 2-Demethylmenaquinol 8 -> Succinate + 2-Demethylmenaquinone 8  (cytosol)
   Genes: NZ_CP072018_1_1247

23. Succinic dehydrogenase, EC 1.3.5.1
   Succinate + Ubiquinone-6 -> Fumarate + Ubiquinol-6  (cytosol)
   Genes: NZ_CP072018_1_1247

24. fumarate reductase, EC 1.3.5.1
   Fumarate + Menaquinol6 -> Succinate + Menaquinone6  (cytosol)
   Genes: NZ_CP072018_1_1247

25. succinate dehydrogenase (menaquinol 7:0 proton), EC 1.3.5.1
   Fumarate [cytosol] + mql7 [extracellular space] <-> Succinate [cytosol] + Menaquinone 7 [extracellular space]
   Genes: NZ_CP072018_1_1247

26. succinate dehydrogenase (methylmenaquinol 7: 0proton), EC 1.3.5.1
   Fumarate [cytosol] + methymenaquinol 7 [extracellular space] -> Succinate [cytosol] + methylmenaquinone 7 [extracellular space]
   Genes: NZ_CP072018_1_1247

27. Itaconate:CoA ligase (ADP-forming), EC 6.2.1.5
   H+ + ATP + CoA + Itaconate <-> Phosphate + ADP + Itaconyl-CoA  (cytosol)
   Genes: NZ_CP072018_1_2132 and NZ_CP072018_1_2133

Genes: NZ_CP072018_1_2255, NZ_CP072018_1_345, NZ_CP072018_1_175, NZ_CP072018_1_2132, NZ_CP072018_1_2133, NZ_CP072018_1_2157, NZ_CP072018_1_884, NZ_CP072018_1_1247

Subsystem: TCA cycle V (2-oxoglutarate synthase)